# Pentose phosphate pathway - Stutzerimonas stutzeri A1501
KEGG pathway psa00030
Organism: Stutzerimonas stutzeri A1501 (Prokaryotes > Bacteria > other Gammaproteobacteria > Stutzerimonas)
Projected from a reference pathway through KEGG orthologs, so not all of it need apply to this organism.
Class: Metabolism > Carbohydrate metabolism

Pentose phosphate pathway, non-oxidative phase, fructose-6P => ribose-5P (module M00007, complete in this genome):
Step 1: D-Fructose 6-phosphate + D-Glyceraldehyde 3-phosphate <=> D-Erythrose 4-phosphate + D-Xylulose 5-phosphate (R01067, EC 2.2.1.1). Catalysed by transketolase: tktA (PST_3920).
Step 2: D-Erythrose 4-phosphate + D-Fructose 6-phosphate <=> Sedoheptulose 7-phosphate + D-Glyceraldehyde 3-phosphate. Sedoheptulose 7-phosphate + D-Glyceraldehyde 3-phosphate <=> D-Erythrose 4-phosphate + D-Fructose 6-phosphate (R08575, EC 2.2.1.2). Catalysed by transaldolase: tal (PST_1660).
Step 3: Sedoheptulose 7-phosphate + D-Glyceraldehyde 3-phosphate <=> D-Ribose 5-phosphate + D-Xylulose 5-phosphate (R01641, EC 2.2.1.1). Catalysed by transketolase: tktA.
Step 4: D-Xylulose 5-phosphate <=> D-Ribulose 5-phosphate. D-Ribulose 5-phosphate <=> D-Xylulose 5-phosphate (R01529, EC 5.1.3.1). Catalysed by ribulose-phosphate 3-epimerase: rpe (PST_0742).
Step 5: D-Ribulose 5-phosphate <=> D-Ribose 5-phosphate. D-Ribose 5-phosphate <=> D-Ribulose 5-phosphate (R01056, EC 5.3.1.6). Catalysed by ribose 5-phosphate isomerase A: rpiA (PST_0404).

Entner-Doudoroff pathway, glucose-6P => glyceraldehyde-3P + pyruvate (module M00008, complete in this genome):
Step 1: beta-D-Glucose 6-phosphate => D-Glucono-1,5-lactone 6-phosphate. beta-D-Glucose 6-phosphate + NADP+ <=> D-Glucono-1,5-lactone 6-phosphate + NADPH + H+ (R02736, EC 1.1.1.363, 1.1.1.49). Catalysed by glucose-6-phosphate 1-dehydrogenase: zwf-3 (PST_0182), PST_2329, PST_3497.
Step 2: D-Glucono-1,5-lactone 6-phosphate => 6-Phospho-D-gluconate. D-Glucono-1,5-lactone 6-phosphate + H2O <=> 6-Phospho-D-gluconate (R02035, EC 3.1.1.31). Catalysed by 6-phosphogluconolactonase: PST_2328, PST_3496; 6-phosphogluconolactonase: PST_0143.
Step 3: 6-Phospho-D-gluconate => 2-Dehydro-3-deoxy-6-phospho-D-gluconate. 6-Phospho-D-gluconate <=> 2-Dehydro-3-deoxy-6-phospho-D-gluconate + H2O (R02036, EC 4.2.1.12). Catalysed by phosphogluconate dehydratase: PST_2444, PST_3500.
Step 4: 2-Dehydro-3-deoxy-6-phospho-D-gluconate <=> D-Glyceraldehyde 3-phosphate + Pyruvate (R05605, EC 4.1.2.14). Catalysed by 2-dehydro-3-deoxyphosphogluconate aldolase / (4S)-4-hydroxy-2-oxoglutarate aldolase: eda (PST_2327), eda-1 (PST_3495).

Pentose phosphate pathway (Pentose phosphate cycle) (module M00004, partly present):
Step 1: beta-D-Glucose 6-phosphate => D-Glucono-1,5-lactone 6-phosphate. Reaction R02736 (zwf-3, PST_2329, PST_3497), as in step 1 of module M00008. Alternatively: beta-D-Glucose 6-phosphate + NAD+ <=> D-Glucono-1,5-lactone 6-phosphate + NADH + H+ (R10907, EC 1.1.1.363). Catalysed by glucose-6-phosphate 1-dehydrogenase: zwf-3, PST_2329, PST_3497.
Step 2: D-Glucono-1,5-lactone 6-phosphate => 6-Phospho-D-gluconate. Reaction R02035 (PST_2328, PST_3496, PST_0143), as in step 2 of module M00008.
Step 3: 6-Phospho-D-gluconate => D-Ribulose 5-phosphate. Reaction R01528 or R10221. No gene is listed for this step.
Step 4: D-Ribulose 5-phosphate <=> D-Xylulose 5-phosphate. Reaction R01529 (rpe), as in step 4 of module M00007.
Step 5: From the product of step 3: D-Ribulose 5-phosphate <=> D-Ribose 5-phosphate. Reaction R01056 (rpiA), as in step 5 of module M00007.
Step 6: D-Ribose 5-phosphate + D-Xylulose 5-phosphate <=> Sedoheptulose 7-phosphate + D-Glyceraldehyde 3-phosphate. Reaction R01641 (tktA), as in step 3 of module M00007.
Step 7: Sedoheptulose 7-phosphate + D-Glyceraldehyde 3-phosphate <=> D-Erythrose 4-phosphate + D-Fructose 6-phosphate. Reaction R08575 (tal), as in step 2 of module M00007.
Step 8: D-Erythrose 4-phosphate + D-Xylulose 5-phosphate <=> D-Fructose 6-phosphate + D-Glyceraldehyde 3-phosphate. Reaction R01067 (tktA), as in step 1 of module M00007.
Step 9: D-Fructose 6-phosphate <=> alpha-D-Glucose 6-phosphate. alpha-D-Glucose 6-phosphate <=> D-Fructose 6-phosphate (R13199, EC 5.3.1.9). Catalysed by glucose-6-phosphate isomerase: pgi-2 (PST_3299).
Step 10: alpha-D-Glucose 6-phosphate <=> beta-D-Glucose 6-phosphate (R02739, EC 5.3.1.9). Catalysed by glucose-6-phosphate isomerase: pgi-2.

Formaldehyde assimilation, ribulose monophosphate pathway (module M00345, partly present):
Step 1: D-Ribulose 5-phosphate + Formaldehyde <=> D-arabino-Hex-3-ulose 6-phosphate. Reaction R05338. No gene is listed for this step.
Step 2: D-arabino-Hex-3-ulose 6-phosphate <=> D-Fructose 6-phosphate. Reaction R05339. No gene is listed for this step.
Step 3: D-Fructose 6-phosphate => D-Fructose 1,6-bisphosphate. ATP + D-Fructose 6-phosphate <=> ADP + D-Fructose 1,6-bisphosphate (R00756, EC 2.7.1.11). Catalysed by 6-phosphofructokinase 2: PST_2404.
Step 4: D-Fructose 1,6-bisphosphate <=> D-Glyceraldehyde 3-phosphate. D-Fructose 1,6-bisphosphate <=> Glycerone phosphate + D-Glyceraldehyde 3-phosphate (R01068, EC 4.1.2.13). Catalysed by fructose-bisphosphate aldolase, class II: fda (PST_3916).

Further reactions:
  D-Ribose 5-phosphate <=> 5-Phospho-alpha-D-ribose 1-diphosphate. ATP + D-Ribose 5-phosphate <=> AMP + 5-Phospho-alpha-D-ribose 1-diphosphate (R01049, EC 2.7.6.1). Catalysed by ribose-phosphate pyrophosphokinase: PST_0859, PST_2116, prsA (PST_3189).
  D-Glyceraldehyde 3-phosphate => 3-Phospho-D-glycerate. D-Glyceraldehyde 3-phosphate + NADP+ + H2O <=> 3-Phospho-D-glycerate + NADPH + H+ (R01058, EC 1.2.1.9). Catalysed by glyceraldehyde-3-phosphate dehydrogenase (NADP+): PST_3494.
  D-Fructose 1,6-bisphosphate => D-Fructose 6-phosphate. D-Fructose 1,6-bisphosphate + H2O <=> D-Fructose 6-phosphate + Orthophosphate (R00762, EC 3.1.3.11). Catalysed by fructose-1,6-bisphosphatase I: fbp (PST_0324).
  alpha-D-Glucose 6-phosphate <=> beta-D-Fructose 6-phosphate (R02740, EC 5.3.1.9). Catalysed by glucose-6-phosphate isomerase: pgi-2.
  D-Glycerate => 2-Phospho-D-glycerate. D-Glycerate + ATP <=> 2-Phospho-D-glycerate + ADP (R08572, EC 2.7.1.165). Catalysed by glycerate 2-kinase: PST_3117.
  D-Glucono-1,5-lactone => D-Gluconic acid. D-Glucono-1,5-lactone + H2O <=> D-Gluconic acid (R01519, EC 3.1.1.17). Catalysed by gluconolactonase: gnl (PST_1621).
  alpha-D-Ribose 1-phosphate <=> D-Ribose 5-phosphate (R01057, EC 5.4.2.2). Catalysed by phosphoglucomutase: pgm (PST_4152); phosphomannomutase / phosphoglucomutase: PST_0470.
  beta-D-Glucose <=> D-Glucono-1,5-lactone. beta-D-Glucose + NAD+ <=> D-Glucono-1,5-lactone + NADH + H+ (R01520, EC 1.1.1.47). Catalysed by glucose 1-dehydrogenase: PST_3895.
  beta-D-Glucose <=> D-Glucono-1,5-lactone. beta-D-Glucose + NADP+ <=> D-Glucono-1,5-lactone + NADPH + H+ (R01521, EC 1.1.1.47). Catalysed by glucose 1-dehydrogenase: PST_3895.
  D-Glucose => D-Glucono-1,5-lactone. D-Glucose + Ubiquinone <=> D-Glucono-1,5-lactone + Ubiquinol (R06620, EC 1.1.5.2). Catalysed by quinoprotein glucose dehydrogenase: PST_0991, PST_1455, PST_3741.
  D-Ribose 1,5-bisphosphate => 5-Phospho-alpha-D-ribose 1-diphosphate. D-Ribose 1,5-bisphosphate + ATP <=> 5-Phospho-alpha-D-ribose 1-diphosphate + ADP (R06836, EC 2.7.4.23). Catalysed by ribose 1,5-bisphosphokinase: phnN (PST_4122).

Modules complete in this genome:
  PRPP biosynthesis, ribose-5P => PRPP (M00005)
  Pentose phosphate pathway, non-oxidative phase, fructose-6P => ribose-5P (M00007)
  Entner-Doudoroff pathway, glucose-6P => glyceraldehyde-3P + pyruvate (M00008)
